Fatty acid degradation in Borrelia bissettii (strain DN127)
Subsystem of Path2Models BMID000000141195, a genome-scale metabolic model of Borrelia bissettii (strain DN127). It holds 3 reactions and 3 genes.
The model assigns no subsystems; reactions are grouped by the KEGG pathway of their KEGG reaction, so a group may be only a fragment of its pathway. Arrows are two-way because the pipeline did not curate directions.

reaction | equation | compartment | EC | gene rule | PMID
MNXR343_i: butanoyl-CoA:acetyl-CoA C-butanoyltransferase | CoA + 3-oxohexanoyl-CoA ⇌ acetyl-CoA(4-) + butanoyl-CoA | intracellular | 2.3.1.155, 2.3.1.16, 2.3.1.9 | BbiDN127_0108 | -
MNXR341_i: Acetyl-CoA:acetyl-CoA C-acetyltransferase | CoA + acetoacetyl-CoA(4-) ⇌ 2 acetyl-CoA(4-) | intracellular | 2.3.1.16, 2.3.1.9 | BbiDN127_0108 | -
MNXR2003_i: Palmitate:CoA ligase (AMP-forming) | diphosphate(3-) + AMP + palmitoyl-CoA ⇌ palmitate + CoA + ATP | intracellular | 6.2.1.12, 6.2.1.3 | BbiDN127_0136 or BbiDN127_0597 | -